# Cationic antimicrobial peptide (CAMP) resistance - Stutzerimonas stutzeri A1501
KEGG pathway psa01503
Organism: Stutzerimonas stutzeri A1501 (Prokaryotes > Bacteria > other Gammaproteobacteria > Stutzerimonas)
The steps and any description are KEGG's general ones. This genome's genes are matched to them by orthology.
Class: Human Diseases > Drug resistance: antimicrobial

## Interactions and regulation (reference wiring, genes placed by orthology)
  C18G peptide activates phoQ.
  phoQ activates phoP.
  PST_2452 [cpxR] induces expression of amiB, PST_2021 [ldtA_B_C_E], mucD, dsbA and ppiA.
  ttgA/PST_3142 [acrA] binds ttgB/PST_3143 [acrB].
  The complex of ttgA/PST_3142 [acrA] + ttgB/PST_3143 [acrB] binds PST_0679 [tolC]/PST_3817 [tolC].
  lpxA activates KDO2-lipid A.

## Genes
  phoQ (PST_0388): two-component sensor PhoQ [K07637; EC 2.7.13.3]
  phoP (PST_0389): two-component response regulator PhoP [K07660]
  PST_2452: DNA-binding response regulator [K07662]
  amiB (PST_3671): N-acetylmuramoyl-L-alanine amidase [K01448; EC 3.5.1.28]
  PST_2021: ErfK/YbiS/YcfS/YnhG family protein [K19236]
  mucD (PST_1227): serine protease MucD precursor [K04771; EC 3.4.21.107]
  dsbA (PST_4059): thiol:disulfide interchange protein DsbA [K03673; EC 1.8.4.15]
  ppiA (PST_2685): peptidyl-prolyl cis-trans isomerase [K03767; EC 5.2.1.8]
  PST_3142: probable RND efflux membrane fusion protein precursor [K03585]
  ttgA (PST_3940): multidrug/solvent RND membrane fusion protein [K03585]
  PST_3143: probable RND efflux transporter [K18138]
  ttgB (PST_3939): multidrug/solvent RND transporter TtgB [K18138]
  PST_0679: outer membrane efflux protein TolC, putative [K12340]
  PST_3817: outer membrane efflux protein TolC, putative [K12340]
  lpxA (PST_1549): UDP-N-acetylglucosamine acyltransferase [K00677; EC 2.3.1.129]
